Butanoate metabolism in Escherichia coli MP021566 1
Subsystem of AGORA2 Escherichia coli MP021566 1, a genome-scale metabolic model of Escherichia coli MP021566 1, version 2.01. It holds 9 reactions and 10 genes.

1. (S)-3-Hydroxybutanoyl-coa[c] 3-epimerase (3HBCOAE), EC 5.1.2.3
   (S)-3-hydroxybutanoyl-CoA(4-) <=> (R)-3-hydroxybutanoyl-CoA(4-)  (cytosol)
   Genes: (ECMP0215661_RS01170 or ECMP0215661_RS08705) or (ECMP0215661_RS01170 or ECMP0215661_RS08705)

2. Acetyl-CoA:acetoacetyl-CoA transferase, reversible (ACACCTr), EC 2.8.3.8
   Acetoacetyl-CoA + Acetate <=> Acetoacetate + Acetyl-CoA  (cytosol)
   Genes: (ECMP0215661_RS12040 or ECMP0215661_RS09290) and (ECMP0215661_RS09295 or ECMP0215661_RS12040)

3. (R)-3-Hydroxybutanoate:NAD+ oxidoreductase (BDH), EC 1.1.1.30
   (R)-3-hydroxybutyrate + NAD+ <=> Acetoacetate + H+ + NADH  (cytosol)
   Genes: ECMP0215661_RS06730

4. Acetyl-CoA:butyrate-CoA transferase, reversible (BUTCTr), EC 2.8.3.8
   Acetate + Butanoyl-CoA <=> Acetyl-CoA + Butyrate  (cytosol)
   Genes: (ECMP0215661_RS12040 or ECMP0215661_RS09290) and (ECMP0215661_RS09295 or ECMP0215661_RS12040)

5. glutaryl-CoA dehydrogenase (GLUTCOADH2), EC 1.3.8.6
   FAD + glutaryl-CoA(5-) + H+ => crotonoyl-CoA(4-) + CO2 + FADH2  (cytosol)

6. acyl-CoA dehydrogenase (butanoyl-CoA) (ACOAD1), EC 1.3.8.1
   crotonoyl-CoA(4-) + H+ + NADH <=> Butanoyl-CoA + NAD+  (cytosol)
   Genes: ECMP0215661_RS19615

7. malate decarboxylating oxidoreductase (decarboxylating) (MALDDH), EC 1.1.1.83
   D-Malate + NAD+ => CO2 + NADH + Pyruvate  (cytosol)
   Genes: ECMP0215661_RS11515 and ECMP0215661_RS11515

8. succinate-semialdehyde dehydrogenase (NAD), reversible (SSALxr), EC 1.2.1.16, 1.2.1.24
   H2O + NAD+ + Succinic semialdehyde <=> 2 H+ + NADH + Succinate  (cytosol)
   Genes: ECMP0215661_RS13460

9. succinate-semialdehyde dehydrogenase (NADP), reversible (SSALyr), EC 1.2.1.16
   H2O + NADP+ + Succinic semialdehyde <=> 2 H+ + NADPH + Succinate  (cytosol)
   Genes: ECMP0215661_RS07110

Genes: ECMP0215661_RS01170, ECMP0215661_RS08705, ECMP0215661_RS12040, ECMP0215661_RS09290, ECMP0215661_RS09295, ECMP0215661_RS19615, ECMP0215661_RS06730, ECMP0215661_RS11515, ECMP0215661_RS13460, ECMP0215661_RS07110